Cardiolipin Biosynthesis CL(a-13:0/i-20:0/i-20:0/25:0) (SMP0477594, PW499170)

Organism: Homo sapiens
Category: Metabolite Pathway / Metabolic

Description:
Cardiolipin (CL) is an important component of the inner mitochondrial membrane where it constitutes about 20% of the total lipid composition. It is essential for the optimal function of numerous enzymes that are involved in mitochondrial energy metabolism (Wikipedia). Cardiolipin biosynthesis occurs mainly in the mitochondria, but there also exists an alternative synthesis route for CDP-diacylglycerol that takes place in the endoplasmic reticulum. This second route may supplement this pathway. All membrane-localized enzymes are coloured dark green in the image. First, dihydroxyacetone phosphate (or glycerone phosphate) from glycolysis is used by the cytosolic enzyme glycerol-3-phosphate dehydrogenase [NAD(+)] to synthesize sn-glycerol 3-phosphate. Second, the mitochondrial outer membrane enzyme glycerol-3-phosphate acyltransferase esterifies an acyl-group to the sn-1 position of sn-glycerol 3-phosphate to form 1-acyl-sn-glycerol 3-phosphate (lysophosphatidic acid or LPA). Third, the enzyme 1-acyl-sn-glycerol-3-phosphate acyltransferase converts LPA into phosphatidic acid (PA or 1,2-diacyl-sn-glycerol 3-phosphate) by esterifying an acyl-group to the sn-2 position of the glycerol backbone. PA is then transferred to the inner mitochondrial membrane to continue cardiolipin synthesis. Fourth, magnesium-dependent phosphatidate cytidylyltransferase catalyzes the conversion of PA into CDP-diacylglycerol. Fifth, CDP-diacylglycerol--glycerol-3-phosphate 3-phosphatidyltransferase synthesizes phosphatidylglycerophosphate (PGP). Sixth, phosphatidylglycerophosphatase and protein-tyrosine phosphatase dephosphorylates PGP to form phosphatidylglycerol (PG). Last, cardiolipin synthase catalyzes the synthesis of cardiolipin by transferring a phosphatidyl group from a second CDP-diacylglycerol to PG. It requires a divalent metal cation cofactor.

Proteins:
Glycerol-3-phosphate dehydrogenase [NAD(+)], cytoplasmic (GPD1, P21695); 1-Acyl-sn-glycerol-3-phosphate acyltransferase epsilon (AGPAT5, Q9NUQ2); Phosphatidate cytidylyltransferase 2 (CDS2, O95674); CDP-diacylglycerol--glycerol-3-phosphate 3-phosphatidyltransferase, mitochondrial (PGS1, Q32NB8); Phosphatidylglycerophosphatase and protein-tyrosine phosphatase 1 (PTPMT1, Q8WUK0); Cardiolipin synthase (CRLS1, Q9UJA2); Glycerol-3-phosphate acyltransferase

Genes in the diagram:
GPAM

Metabolites:
Anteisotridecanoyl-CoA; CDP-DG(a-13:0/i-20:0); Coenzyme A; Cytidine monophosphate; Cytidine triphosphate; Dihydroxyacetone phosphate; Glycerol 3-phosphate; Hydrogen Ion; Isoeicosanoyl-CoA; LysoPA(a-13:0/0:0); NAD; NADH; PA(a-13:0/i-20:0); PG(16:0/16:0); PGP(a-13:0/i-20:0); Phosphate; Pyrophosphate; Water

Reactions among these elements:
1. Dihydroxyacetone phosphate + NADH => Glycerol 3-phosphate + NAD; catalyst: Glycerol-3-phosphate dehydrogenase [NAD(+)], cytoplasmic (GPD1)
2. Anteisotridecanoyl-CoA + Glycerol 3-phosphate => Coenzyme A + LysoPA(a-13:0/0:0); catalyst: Glycerol-3-phosphate acyltransferase (GPAM)
3. LysoPA(a-13:0/0:0) + Isoeicosanoyl-CoA => PA(a-13:0/i-20:0) + Coenzyme A; catalyst: 1-Acyl-sn-glycerol-3-phosphate acyltransferase epsilon (AGPAT5)
4. Cytidine triphosphate + PA(a-13:0/i-20:0) => Pyrophosphate + CDP-DG(a-13:0/i-20:0); catalyst: Phosphatidate cytidylyltransferase 2 (CDS2)
5. CDP-DG(a-13:0/i-20:0) + Glycerol 3-phosphate => PGP(a-13:0/i-20:0) + Cytidine monophosphate; catalyst: CDP-diacylglycerol--glycerol-3-phosphate 3-phosphatidyltransferase, mitochondrial (PGS1)

References:
PMID 16678169, PMID 21173190, PMID 22409430, PMID 16460752, PMID 24549054, PMID 7772607, PMID 14702039, PMID 17974005